One subsystem of AGORA2 Escherichia coli DEC3A, a genome-scale metabolic model of Escherichia coli DEC3A, version 2.01: 3 reactions and 6 genes.

1. 3-Sulfoalanine Carboxy-Lyase, EC 4.1.1.15, 4.1.1.29
   L-cysteate(1-) + H+ -> CO2 + Taurine  (cytosol)
   Genes: WP_000978640.1 or WP_001295380.1
   Rhea 25224; KEGG R01682; MetaNetX MNXR101032

2. L-arginine:taurine amidinotransferase
   L-arginine + Taurine <-> Ornithine + Taurocyamine  (cytosol)
   Genes: BD49_RS20435 or BD49_RS00945 or BD49_RS03010

3. Hypotaurine:NAD+ Oxidoreductase
   H2O + Hypotaurine + NAD+ <-> H+ + NADH + Taurine  (cytosol)
   Genes: WP_000160811.1
   MetaNetX MNXR105333

Genes: WP_000978640.1, WP_001295380.1, BD49_RS20435, BD49_RS00945, BD49_RS03010, WP_000160811.1

Subsystem: Taurine and hypotaurine metabolism